One subsystem of v1 (niazchebuet/mazie_CH), a genome-scale metabolic model of Zea mays: 298 reactions and 413 genes (part 2 of 16).
The model file names no subsystems; reactions are grouped by the subsystem or pathway that their identifiers have in BiGG, VMH, KEGG or MetaCyc, so a group may be only a fragment of its pathway.

reaction | equation | compartment | EC | gene rule | PMID
ATP phosphohydrolase | H2O [ Bundle sheath mitochondria] + ATP [ Bundle sheath mitochondria] + 3 H+ [ Bundle sheath inner mitochondrial matrix] <=> 3 H+ [ Bundle sheath mitochondria] + ADP [ Bundle sheath mitochondria] + Orthophosphate [ Bundle sheath mitochondria] | several | - | LOC103638375 or LOC103638467 or LOC103638375 or GRMZM2G177107 or LOC103638375 or LOC103641553 or LOC103638375 or LOC542052 or LOC103638375 or LOC542048 or LOC103638375 or LOC100502231 or LOC103638375 or LOC100216710 or LOC103638375 or GRMZM2G329636 or LOC103638375 or LOC100382477 or LOC103638375 or AC220999.3_FG006 or LOC103638467 or GRMZM2G177107 or LOC103638467 or LOC103641553 or LOC103638467 or LOC542052 or LOC103638467 or LOC542048 or LOC103638467 or LOC100502231 or LOC103638467 or LOC100216710 or LOC103638467 or GRMZM2G329636 or LOC103638467 or LOC100382477 or LOC103638467 or AC220999.3_FG006 or GRMZM2G177107 or LOC103641553 or GRMZM2G177107 or LOC542052 or GRMZM2G177107 or LOC542048 or GRMZM2G177107 or LOC100502231 or GRMZM2G177107 or LOC100216710 or GRMZM2G177107 or GRMZM2G329636 or GRMZM2G177107 or LOC100382477 or GRMZM2G177107 or AC220999.3_FG006 or LOC103641553 or LOC542052 or LOC103641553 or LOC542048 or LOC103641553 or LOC100502231 or LOC103641553 or LOC100216710 or LOC103641553 or GRMZM2G329636 or LOC103641553 or LOC100382477 or LOC103641553 or AC220999.3_FG006 or LOC542052 or LOC542048 or LOC542052 or LOC100502231 or LOC542052 or LOC100216710 or LOC542052 or GRMZM2G329636 or LOC542052 or LOC100382477 or LOC542052 or AC220999.3_FG006 or LOC542048 or LOC100502231 or LOC542048 or LOC100216710 or LOC542048 or GRMZM2G329636 or LOC542048 or LOC100382477 or LOC542048 or AC220999.3_FG006 or LOC100502231 or LOC100216710 or LOC100502231 or GRMZM2G329636 or LOC100502231 or LOC100382477 or LOC100502231 or AC220999.3_FG006 or LOC100216710 or GRMZM2G329636 or LOC100216710 or LOC100382477 or LOC100216710 or AC220999.3_FG006 or GRMZM2G329636 or LOC100382477 or GRMZM2G329636 or AC220999.3_FG006 or LOC100382477 or AC220999.3_FG006 or LOC103627618 or LOC103627618 or LOC100282681 or LOC103647892 or LOC100282681 or GRMZM2G410812 or LOC103647892 or GRMZM2G410812 or LOC542348 or (LOC100284233 and LOC542160) or GRMZM5G836471 or LOC100502151 or LOC542052 or LOC103642112 or LOC103642079 or LOC103641937 or LOC100192818 or LOC103641772 or LOC100383541 or LOC103641592 or LOC100194100 or LOC103641492 or LOC100284258 or GRMZM2G333183 or LOC100501068 or LOC100191425 or cip1 or GRMZM5G825266 or LOC103640881 or LOC103640746 or LOC103640479 or LOC103639569 or LOC100274125 or LOC100382746 or LOC100191337 or LOC103639168 or LOC100193235 or LOC103639008 or LOC103638716 or LOC100273945 or LOC100285145 or LOC103638587 or LOC103638580 or LOC103638541 or LOC100037760 or LOC100279266 or mrpa3 or LOC103637972 or LOC100286184 or LOC100285781 or LOC103636522 or LOC103636202 or LOC103636076 or LOC100281534 or LOC103636062 or LOC103636060 or LOC100384366 or LOC100383831 or GRMZM2G474658 or LOC103635777 or LOC100280909 or LOC103635679 or LOC103635431 or LOC103635295 or LOC103635287 or LOC103635286 or LOC103635286 or LOC100383139 or LOC103635154 or LOC103634999 or LOC100279858 or LOC100285631 or LOC100194270 or LOC732810 or LOC103633239 or LOC732820 or LOC541979 or LOC103632890 or LOC542680 or LOC103632635 or LOC103632597 or LOC103632512 or LOC103640479 or LOC100280328 or LOC103632317 or LOC103632221 or LOC542303 or LOC103632020 or LOC541780 or LOC103630487 or LOC100281707 or AC188710.4_FGP006 or LOC100274559 or LOC103631348 or LOC103629823 or LOC103629799 or AC209050.3_FGP001 or LOC100273669 or LOC100502422 or LOC100279295 or LOC100381681 or LOC100501607 or LOC100192636 or LOC103627899 or LOC100273594 or LOC103627488 or LOC100502182 or LOC103627277 or LOC100383653 or LOC100282265 or LOC100217072 or LOC100283830 or LOC100286314 or LOC100191307 or AC233949.1_FGP004 or LOC100280733 or LOC100285409 or LOC103654853 or LOC103654816 or LOC103654810 or LOC100281598 or LOC103654425 or GRMZM2G075336 or LOC100191944 or LOC100273697 or GRMZM2G103186 or LOC103653413 or LOC100383137 or LOC100274199 or LOC103655210 or LOC100501077 or LOC100502003 or LOC103652783 or LOC103652718 or LOC103652678 or LOC103651638 or LOC100281587 or LOC103651606 or LOC103651594 or LOC100384044 or LOC100382151 or LOC100502173 or LOC103651308 or AC233882.1_FGP003 or LOC103652531 or LOC103652525 or GRMZM2G025860 or LOC103651251 or LOC100278788 or LOC103650874 or LOC103650860 or LOC100502226 or LOC100502226 or LOC103650682 or LOC100193153 or LOC100280013 or LOC100502231 or LOC103650065 or LOC100384030 or LOC103649551 or LOC100382096 or LOC542303 or LOC100383700 or LOC542517 or LOC100501258 or LOC103647953 or LOC103647932 or GRMZM2G109527 or LOC103646847 or LOC103648828 or LOC100502219 or LOC100383428 or LOC103646496 or LOC103646334 or LOC100281487 or LOC103646012 or LOC103645927 or GRMZM2G407032 or GRMZM2G329222 or LOC103648382 or LOC103648379 or LOC103645864 or LOC542048 or LOC100502270 or GRMZM2G135199 or pco097024a or LOC103643524 or LOC103643414 or LOC103643314 or LOC100384057 or LOC100272324 or GRMZM2G477872 or AC234203.1_FGP004 or LOC103640610 or LOC100284973 or LOC103636567 or LOC103634735 or LOC103634615 or LOC100273146 or LOC103634613 or LOC100285138 or LOC103644583 or LOC100216600 or LOC100278319 or lpa1 or LOC103631462 or LOC100501185 or LOC100383904 or LOC100383860 or LOC100383411 or LOC103627748 or LOC109939200 or LOC103627748 or LOC100282566 or LOC103627748 or GRMZM2G000223 or LOC103627748 or AC199911.5_FGP001 or LOC103627748 or GRMZM2G398062 or LOC103627748 or LOC100384143 or LOC103627748 or LOC103635676 or LOC103627748 or GRMZM2G326945 or LOC103627748 or LOC100283102 or LOC103627748 or LOC103626452 or LOC103627748 or LOC100283470 or LOC103627748 or GRMZM2G063271 or LOC103627748 or GRMZM2G319074 or LOC103627748 or atpI or LOC103627748 or atpB or LOC103627748 or LOC118473341 or LOC103627748 or LOC100193544 or LOC103627748 or LOC100193069 or LOC103627748 or LOC109942821 or LOC103627748 or LOC100383540 or LOC103627748 or LOC542328 or LOC103627748 or GRMZM2G066111 or LOC103627748 or atpH or LOC103627748 or GRMZM2G109418 or LOC103627748 or GRMZM2G470035 or LOC103627748 or LOC100286306 or LOC103627748 or sal1 or LOC103627748 or GRMZM2G080423 or LOC103627748 or LOC100274172 or LOC103627748 or LOC100191699 or LOC103627748 or LOC103640418 or LOC103627748 or LOC100285442 or LOC103627748 or LOC100283461 or LOC103627748 or GRMZM2G372709 or LOC103627748 or AC194341.4_FGP002 or LOC103627748 or LOC542589 or LOC103627748 or LOC100285771 or LOC103627748 or LOC100273417 or LOC103627748 or LOC100274576 or LOC103627748 or LOC103632620 or LOC103627748 or LOC100217265 or LOC103627748 or LOC100217265 or LOC103627748 or LOC100191627 or LOC103627748 or LOC100284505 or LOC103627748 or LOC100280574 or LOC103627748 or LOC100283904 or LOC103627748 or atp6 or LOC103627748 or GRMZM2G332102 or LOC103627748 or LOC103631267 or LOC103627748 or LOC100282598 or LOC103627748 or GRMZM2G701207 or LOC103627748 or GRMZM2G062854 or LOC103627748 or LOC100281819 or LOC103627748 or LOC103626681 or LOC103627748 or GRMZM2G391831 or LOC103627748 or LOC100280259 or LOC103627748 or GRMZM2G118558 or LOC103627748 or LOC100282837 or LOC103627748 or LOC100279292 or LOC103627748 or LOC100281924 or LOC103627748 or LOC100279894 or LOC103627748 or LOC542327 or LOC103627748 or LOC100502241 or LOC103627748 or LOC100192065 or LOC103627748 or LOC100272367 or LOC103627748 or LOC100286310 or LOC103627748 or LOC100282853 or LOC103627748 or LOC103651342 or LOC103627748 or LOC103651402 or LOC103627748 or GRMZM2G052088 or LOC103627748 or LOC100283237 or LOC103627748 or LOC100283198 or LOC103627748 or LOC100283291 or LOC103627748 or LOC100502155 or LOC103627748 or GRMZM2G449987 or LOC103627748 or LOC100283330 or LOC103627748 or LOC111365147 or LOC103627748 or LOC100216833 or LOC103627748 or LOC100384677 or LOC103627748 or LOC100281167 or LOC103627748 or LOC103649250 or LOC103627748 or LOC103649250 or LOC103627748 or GRMZM2G163233 or LOC103627748 or LOC100285025 or LOC103627748 or LOC103652900 or LOC103627748 or LOC100384625 or LOC103627748 or LOC100285852 or LOC103627748 or LOC103632677 or LOC103627748 or LOC103632677 or LOC103627748 or LOC100501636 or LOC103627748 or LOC100286310 or LOC103627748 or GRMZM2G041456 or LOC103627748 or LOC100272697 or LOC103627748 or ndhK or LOC103627748 or GRMZM2G448389 or LOC103627748 or LOC100192896 or LOC103627748 or LOC100194038 or LOC109939200 or LOC100282566 or LOC109939200 or GRMZM2G000223 or LOC109939200 or AC199911.5_FGP001 or LOC109939200 or GRMZM2G398062 or LOC109939200 or LOC100384143 or LOC109939200 or LOC103635676 or LOC109939200 or GRMZM2G326945 or LOC109939200 or LOC100283102 or LOC109939200 or LOC103626452 or LOC109939200 or LOC100283470 or LOC109939200 or GRMZM2G063271 or LOC109939200 or GRMZM2G319074 or LOC109939200 or atpI or LOC109939200 or atpB or LOC109939200 or LOC118473341 or LOC109939200 or LOC100193544 or LOC109939200 or LOC100193069 or LOC109939200 or LOC109942821 or LOC109939200 or LOC100383540 or LOC109939200 or LOC542328 or LOC109939200 or GRMZM2G066111 or LOC109939200 or atpH or LOC109939200 or GRMZM2G109418 or LOC109939200 or GRMZM2G470035 or LOC109939200 or LOC100286306 or LOC109939200 or sal1 or LOC109939200 or GRMZM2G080423 or LOC109939200 or LOC100274172 or LOC109939200 or LOC100191699 or LOC109939200 or LOC103640418 or LOC109939200 or LOC100285442 or LOC109939200 or LOC100283461 or LOC109939200 or GRMZM2G372709 or LOC109939200 or AC194341.4_FGP002 or LOC109939200 or LOC542589 or LOC109939200 or LOC100285771 or LOC109939200 or LOC100273417 or LOC109939200 or LOC100274576 or LOC109939200 or LOC103632620 or LOC109939200 or LOC100217265 or LOC109939200 or LOC100217265 or LOC109939200 or LOC100191627 or LOC109939200 or LOC100284505 or LOC109939200 or LOC100280574 or LOC109939200 or LOC100283904 or LOC109939200 or atp6 or LOC109939200 or GRMZM2G332102 or LOC109939200 or LOC103631267 or LOC109939200 or LOC100282598 or LOC109939200 or GRMZM2G701207 or LOC109939200 or GRMZM2G062854 or LOC109939200 or LOC100281819 or LOC109939200 or LOC103626681 or LOC109939200 or GRMZM2G391831 or LOC109939200 or LOC100280259 or LOC109939200 or GRMZM2G118558 or LOC109939200 or LOC100282837 or LOC109939200 or LOC100279292 or LOC109939200 or LOC100281924 or LOC109939200 or LOC100279894 or LOC109939200 or LOC542327 or LOC109939200 or LOC100502241 or LOC109939200 or LOC100192065 or LOC109939200 or LOC100272367 or LOC109939200 or LOC100286310 or LOC109939200 or LOC100282853 or LOC109939200 or LOC103651342 or LOC109939200 or LOC103651402 or LOC109939200 or GRMZM2G052088 or LOC109939200 or LOC100283237 or LOC109939200 or LOC100283198 or LOC109939200 or LOC100283291 or LOC109939200 or LOC100502155 or LOC109939200 or GRMZM2G449987 or LOC109939200 or LOC100283330 or LOC109939200 or LOC111365147 or LOC109939200 or LOC100216833 or LOC109939200 or LOC100384677 or LOC109939200 or LOC100281167 or LOC109939200 or LOC103649250 or LOC109939200 or LOC103649250 or LOC109939200 or GRMZM2G163233 or LOC109939200 or LOC100285025 or LOC109939200 or LOC103652900 or LOC109939200 or LOC100384625 or LOC109939200 or LOC100285852 or LOC109939200 or LOC103632677 or LOC109939200 or LOC103632677 or LOC109939200 or LOC100501636 or LOC109939200 or LOC100286310 or LOC109939200 or GRMZM2G041456 or LOC109939200 or LOC100272697 or LOC109939200 or ndhK or LOC109939200 or GRMZM2G448389 or LOC109939200 or LOC100192896 or LOC109939200 or LOC100194038 or LOC100282566 or GRMZM2G000223 or LOC100282566 or AC199911.5_FGP001 or LOC100282566 or GRMZM2G398062 or LOC100282566 or LOC100384143 or LOC100282566 or LOC103635676 or LOC100282566 or GRMZM2G326945 or LOC100282566 or LOC100283102 or LOC100282566 or LOC103626452 or LOC100282566 or LOC100283470 or LOC100282566 or GRMZM2G063271 or LOC100282566 or GRMZM2G319074 or LOC100282566 or atpI or LOC100282566 or atpB or LOC100282566 or LOC118473341 or LOC100282566 or LOC100193544 or LOC100282566 or LOC100193069 or LOC100282566 or LOC109942821 or LOC100282566 or LOC100383540 or LOC100282566 or LOC542328 or LOC100282566 or GRMZM2G066111 or LOC100282566 or atpH or LOC100282566 or GRMZM2G109418 or LOC100282566 or GRMZM2G470035 or LOC100282566 or LOC100286306 or LOC100282566 or sal1 or LOC100282566 or GRMZM2G080423 or LOC100282566 or LOC100274172 or LOC100282566 or LOC100191699 or LOC100282566 or LOC103640418 or LOC100282566 or LOC100285442 or LOC100282566 or LOC100283461 or LOC100282566 or GRMZM2G372709 or LOC100282566 or AC194341.4_FGP002 or LOC100282566 or LOC542589 or LOC100282566 or LOC100285771 or LOC100282566 or LOC100273417 or LOC100282566 or LOC100274576 or LOC100282566 or LOC103632620 or LOC100282566 or LOC100217265 or LOC100282566 or LOC100217265 or LOC100282566 or LOC100191627 or LOC100282566 or LOC100284505 or LOC100282566 or LOC100280574 or LOC100282566 or LOC100283904 or LOC100282566 or atp6 or LOC100282566 or GRMZM2G332102 or LOC100282566 or LOC103631267 or LOC100282566 or LOC100282598 or LOC100282566 or GRMZM2G701207 or LOC100282566 or GRMZM2G062854 or LOC100282566 or LOC100281819 or LOC100282566 or LOC103626681 or LOC100282566 or GRMZM2G391831 or LOC100282566 or LOC100280259 or LOC100282566 or GRMZM2G118558 or LOC100282566 or LOC100282837 or LOC100282566 or LOC100279292 or LOC100282566 or LOC100281924 or LOC100282566 or LOC100279894 or LOC100282566 or LOC542327 or LOC100282566 or LOC100502241 or LOC100282566 or LOC100192065 or LOC100282566 or LOC100272367 or LOC100282566 or LOC100286310 or LOC100282566 or LOC100282853 or LOC100282566 or LOC103651342 or LOC100282566 or LOC103651402 or LOC100282566 or GRMZM2G052088 or LOC100282566 or LOC100283237 or LOC100282566 or LOC100283198 or LOC100282566 or LOC100283291 or LOC100282566 or LOC100502155 or LOC100282566 or GRMZM2G449987 or LOC100282566 or LOC100283330 or LOC100282566 or LOC111365147 or LOC100282566 or LOC100216833 or LOC100282566 or LOC100384677 or LOC100282566 or LOC100281167 or LOC100282566 or LOC103649250 or LOC100282566 or LOC103649250 or LOC100282566 or GRMZM2G163233 or LOC100282566 or LOC100285025 or LOC100282566 or LOC103652900 or LOC100282566 or LOC100384625 or LOC100282566 or LOC100285852 or LOC100282566 or LOC103632677 or LOC100282566 or LOC103632677 or LOC100282566 or LOC100501636 or LOC100282566 or LOC100286310 or LOC100282566 or GRMZM2G041456 or LOC100282566 or LOC100272697 or LOC100282566 or ndhK or LOC100282566 or GRMZM2G448389 or LOC100282566 or LOC100192896 or LOC100282566 or LOC100194038 or GRMZM2G000223 or AC199911.5_FGP001 or GRMZM2G000223 or GRMZM2G398062 or GRMZM2G000223 or LOC100384143 or GRMZM2G000223 or LOC103635676 or GRMZM2G000223 or GRMZM2G326945 or GRMZM2G000223 or LOC100283102 or GRMZM2G000223 or LOC103626452 or GRMZM2G000223 or LOC100283470 or GRMZM2G000223 or GRMZM2G063271 or GRMZM2G000223 or GRMZM2G319074 or GRMZM2G000223 or atpI or GRMZM2G000223 or atpB or GRMZM2G000223 or LOC118473341 or GRMZM2G000223 or LOC100193544 or GRMZM2G000223 or LOC100193069 or GRMZM2G000223 or LOC109942821 or GRMZM2G000223 or LOC100383540 or GRMZM2G000223 or LOC542328 or GRMZM2G000223 or GRMZM2G066111 or GRMZM2G000223 or atpH or GRMZM2G000223 or GRMZM2G109418 or GRMZM2G000223 or GRMZM2G470035 or GRMZM2G000223 or LOC100286306 or GRMZM2G000223 or sal1 or GRMZM2G000223 or GRMZM2G080423 or GRMZM2G000223 or LOC100274172 or GRMZM2G000223 or LOC100191699 or GRMZM2G000223 or LOC103640418 or GRMZM2G000223 or LOC100285442 or GRMZM2G000223 or LOC100283461 or GRMZM2G000223 or GRMZM2G372709 or GRMZM2G000223 or AC194341.4_FGP002 or GRMZM2G000223 or LOC542589 or GRMZM2G000223 or LOC100285771 or GRMZM2G000223 or LOC100273417 or GRMZM2G000223 or LOC100274576 or GRMZM2G000223 or LOC103632620 or GRMZM2G000223 or LOC100217265 or GRMZM2G000223 or LOC100217265 or GRMZM2G000223 or LOC100191627 or GRMZM2G000223 or LOC100284505 or GRMZM2G000223 or LOC100280574 or GRMZM2G000223 or LOC100283904 or GRMZM2G000223 or atp6 or GRMZM2G000223 or GRMZM2G332102 or GRMZM2G000223 or LOC103631267 or GRMZM2G000223 or LOC100282598 or GRMZM2G000223 or GRMZM2G701207 or GRMZM2G000223 or GRMZM2G062854 or GRMZM2G000223 or LOC100281819 or GRMZM2G000223 or LOC103626681 or GRMZM2G000223 or GRMZM2G391831 or GRMZM2G000223 or LOC100280259 or GRMZM2G000223 or GRMZM2G118558 or GRMZM2G000223 or LOC100282837 or GRMZM2G000223 or LOC100279292 or GRMZM2G000223 or LOC100281924 or GRMZM2G000223 or LOC100279894 or GRMZM2G000223 or LOC542327 or GRMZM2G000223 or LOC100502241 or GRMZM2G000223 or LOC100192065 or GRMZM2G000223 or LOC100272367 or GRMZM2G000223 or LOC100286310 or GRMZM2G000223 or LOC100282853 or GRMZM2G000223 or LOC103651342 or GRMZM2G000223 or LOC103651402 or GRMZM2G000223 or GRMZM2G052088 or GRMZM2G000223 or LOC100283237 or GRMZM2G000223 or LOC100283198 or GRMZM2G000223 or LOC100283291 or GRMZM2G000223 or LOC100502155 or GRMZM2G000223 or GRMZM2G449987 or GRMZM2G000223 or LOC100283330 or GRMZM2G000223 or LOC111365147 or GRMZM2G000223 or LOC100216833 or GRMZM2G000223 or LOC100384677 or GRMZM2G000223 or LOC100281167 or GRMZM2G000223 or LOC103649250 or GRMZM2G000223 or LOC103649250 or GRMZM2G000223 or GRMZM2G163233 or GRMZM2G000223 or LOC100285025 or GRMZM2G000223 or LOC103652900 or GRMZM2G000223 or LOC100384625 or GRMZM2G000223 or LOC100285852 or GRMZM2G000223 or LOC103632677 or GRMZM2G000223 or LOC103632677 or GRMZM2G000223 or LOC100501636 or GRMZM2G000223 or LOC100286310 or GRMZM2G000223 or GRMZM2G041456 or GRMZM2G000223 or LOC100272697 or GRMZM2G000223 or ndhK or GRMZM2G000223 or GRMZM2G448389 or GRMZM2G000223 or LOC100192896 or GRMZM2G000223 or LOC100194038 or AC199911.5_FGP001 or GRMZM2G398062 or AC199911.5_FGP001 or LOC100384143 or AC199911.5_FGP001 or LOC103635676 or AC199911.5_FGP001 or GRMZM2G326945 or AC199911.5_FGP001 or LOC100283102 or AC199911.5_FGP001 or LOC103626452 or AC199911.5_FGP001 or LOC100283470 or AC199911.5_FGP001 or GRMZM2G063271 or AC199911.5_FGP001 or GRMZM2G319074 or AC199911.5_FGP001 or atpI or AC199911.5_FGP001 or atpB or AC199911.5_FGP001 or LOC118473341 or AC199911.5_FGP001 or LOC100193544 or AC199911.5_FGP001 or LOC100193069 or AC199911.5_FGP001 or LOC109942821 or AC199911.5_FGP001 or LOC100383540 or AC199911.5_FGP001 or LOC542328 or AC199911.5_FGP001 or GRMZM2G066111 or AC199911.5_FGP001 or atpH or AC199911.5_FGP001 or GRMZM2G109418 or AC199911.5_FGP001 or GRMZM2G470035 or AC199911.5_FGP001 or LOC100286306 or AC199911.5_FGP001 or sal1 or AC199911.5_FGP001 or GRMZM2G080423 or AC199911.5_FGP001 or LOC100274172 or AC199911.5_FGP001 or LOC100191699 or AC199911.5_FGP001 or LOC103640418 or AC199911.5_FGP001 or LOC100285442 or AC199911.5_FGP001 or LOC100283461 or AC199911.5_FGP001 or GRMZM2G372709 or AC199911.5_FGP001 or AC194341.4_FGP002 or AC199911.5_FGP001 or LOC542589 or AC199911.5_FGP001 or LOC100285771 or AC199911.5_FGP001 or LOC100273417 or AC199911.5_FGP001 or LOC100274576 or AC199911.5_FGP001 or LOC103632620 or AC199911.5_FGP001 or LOC100217265 or AC199911.5_FGP001 or LOC100217265 or AC199911.5_FGP001 or LOC100191627 or AC199911.5_FGP001 or LOC100284505 or AC199911.5_FGP001 or LOC100280574 or AC199911.5_FGP001 or LOC100283904 or AC199911.5_FGP001 or atp6 or AC199911.5_FGP001 or GRMZM2G332102 or AC199911.5_FGP001 or LOC103631267 or AC199911.5_FGP001 or LOC100282598 or AC199911.5_FGP001 or GRMZM2G701207 or AC199911.5_FGP001 or GRMZM2G062854 or AC199911.5_FGP001 or LOC100281819 or AC199911.5_FGP001 or LOC103626681 or AC199911.5_FGP001 or GRMZM2G391831 or AC199911.5_FGP001 or LOC100280259 or AC199911.5_FGP001 or GRMZM2G118558 or AC199911.5_FGP001 or LOC100282837 or AC199911.5_FGP001 or LOC100279292 or AC199911.5_FGP001 or LOC100281924 or AC199911.5_FGP001 or LOC100279894 or AC199911.5_FGP001 or LOC542327 or AC199911.5_FGP001 or LOC100502241 or AC199911.5_FGP001 or LOC100192065 or AC199911.5_FGP001 or LOC100272367 or AC199911.5_FGP001 or LOC100286310 or AC199911.5_FGP001 or LOC100282853 or AC199911.5_FGP001 or LOC103651342 or AC199911.5_FGP001 or LOC103651402 or AC199911.5_FGP001 or GRMZM2G052088 or AC199911.5_FGP001 or LOC100283237 or AC199911.5_FGP001 or LOC100283198 or AC199911.5_FGP001 or LOC100283291 or AC199911.5_FGP001 or LOC100502155 or AC199911.5_FGP001 or GRMZM2G449987 or AC199911.5_FGP001 or LOC100283330 or AC199911.5_FGP001 or LOC111365147 or AC199911.5_FGP001 or LOC100216833 or AC199911.5_FGP001 or LOC100384677 or AC199911.5_FGP001 or LOC100281167 or AC199911.5_FGP001 or LOC103649250 or AC199911.5_FGP001 or LOC103649250 or AC199911.5_FGP001 or GRMZM2G163233 or AC199911.5_FGP001 or LOC100285025 or AC199911.5_FGP001 or LOC103652900 or AC199911.5_FGP001 or LOC100384625 or AC199911.5_FGP001 or LOC100285852 or AC199911.5_FGP001 or LOC103632677 or AC199911.5_FGP001 or LOC103632677 or AC199911.5_FGP001 or LOC100501636 or AC199911.5_FGP001 or LOC100286310 or AC199911.5_FGP001 or GRMZM2G041456 or AC199911.5_FGP001 or LOC100272697 or AC199911.5_FGP001 or ndhK or AC199911.5_FGP001 or GRMZM2G448389 or AC199911.5_FGP001 or LOC100192896 or AC199911.5_FGP001 or LOC100194038 or GRMZM2G398062 or LOC100384143 or GRMZM2G398062 or LOC103635676 or GRMZM2G398062 or GRMZM2G326945 or GRMZM2G398062 or LOC100283102 or GRMZM2G398062 or LOC103626452 or GRMZM2G398062 or LOC100283470 or GRMZM2G398062 or GRMZM2G063271 or GRMZM2G398062 or GRMZM2G319074 or GRMZM2G398062 or atpI or GRMZM2G398062 or atpB or GRMZM2G398062 or LOC118473341 or GRMZM2G398062 or LOC100193544 or GRMZM2G398062 or LOC100193069 or GRMZM2G398062 or LOC109942821 or GRMZM2G398062 or LOC100383540 or GRMZM2G398062 or LOC542328 or GRMZM2G398062 or GRMZM2G066111 or GRMZM2G398062 or atpH or GRMZM2G398062 or GRMZM2G109418 or GRMZM2G398062 or GRMZM2G470035 or GRMZM2G398062 or LOC100286306 or GRMZM2G398062 or sal1 or GRMZM2G398062 or GRMZM2G080423 or GRMZM2G398062 or LOC100274172 or GRMZM2G398062 or LOC100191699 or GRMZM2G398062 or LOC103640418 or GRMZM2G398062 or LOC100285442 or GRMZM2G398062 or LOC100283461 or GRMZM2G398062 or GRMZM2G372709 or GRMZM2G398062 or AC194341.4_FGP002 or GRMZM2G398062 or LOC542589 or GRMZM2G398062 or LOC100285771 or GRMZM2G398062 or LOC100273417 or GRMZM2G398062 or LOC100274576 or GRMZM2G398062 or LOC103632620 or GRMZM2G398062 or LOC100217265 or GRMZM2G398062 or LOC100217265 or GRMZM2G398062 or LOC100191627 or GRMZM2G398062 or LOC100284505 or GRMZM2G398062 or LOC100280574 or GRMZM2G398062 or LOC100283904 or GRMZM2G398062 or atp6 or GRMZM2G398062 or GRMZM2G332102 or GRMZM2G398062 or LOC103631267 or GRMZM2G398062 or LOC100282598 or GRMZM2G398062 or GRMZM2G701207 or GRMZM2G398062 or GRMZM2G062854 or GRMZM2G398062 or LOC100281819 or GRMZM2G398062 or LOC103626681 or GRMZM2G398062 or GRMZM2G391831 or GRMZM2G398062 or LOC100280259 or GRMZM2G398062 or GRMZM2G118558 or GRMZM2G398062 or LOC100282837 or GRMZM2G398062 or LOC100279292 or GRMZM2G398062 or LOC100281924 or GRMZM2G398062 or LOC100279894 or GRMZM2G398062 or LOC542327 or GRMZM2G398062 or LOC100502241 or GRMZM2G398062 or LOC100192065 or GRMZM2G398062 or LOC100272367 or GRMZM2G398062 or LOC100286310 or GRMZM2G398062 or LOC100282853 or GRMZM2G398062 or LOC103651342 or GRMZM2G398062 or LOC103651402 or GRMZM2G398062 or GRMZM2G052088 or GRMZM2G398062 or LOC100283237 or GRMZM2G398062 or LOC100283198 or GRMZM2G398062 or LOC100283291 or GRMZM2G398062 or LOC100502155 or GRMZM2G398062 or GRMZM2G449987 or GRMZM2G398062 or LOC100283330 or GRMZM2G398062 or LOC111365147 or GRMZM2G398062 or LOC100216833 or GRMZM2G398062 or LOC100384677 or GRMZM2G398062 or LOC100281167 or GRMZM2G398062 or LOC103649250 or GRMZM2G398062 or LOC103649250 or GRMZM2G398062 or GRMZM2G163233 or GRMZM2G398062 or LOC100285025 or GRMZM2G398062 or LOC103652900 or GRMZM2G398062 or LOC100384625 or GRMZM2G398062 or LOC100285852 or GRMZM2G398062 or LOC103632677 or GRMZM2G398062 or LOC103632677 or GRMZM2G398062 or LOC100501636 or GRMZM2G398062 or LOC100286310 or GRMZM2G398062 or GRMZM2G041456 or GRMZM2G398062 or LOC100272697 or GRMZM2G398062 or ndhK or GRMZM2G398062 or GRMZM2G448389 or GRMZM2G398062 or LOC100192896 or GRMZM2G398062 or LOC100194038 or LOC100384143 or LOC103635676 or LOC100384143 or GRMZM2G326945 or LOC100384143 or LOC100283102 or LOC100384143 or LOC103626452 or LOC100384143 or LOC100283470 or LOC100384143 or GRMZM2G063271 or LOC100384143 or GRMZM2G319074 or LOC100384143 or atpI or LOC100384143 or atpB or LOC100384143 or LOC118473341 or LOC100384143 or LOC100193544 or LOC100384143 or LOC100193069 or LOC100384143 or LOC109942821 or LOC100384143 or LOC100383540 or LOC100384143 or LOC542328 or LOC100384143 or GRMZM2G066111 or LOC100384143 or atpH or LOC100384143 or GRMZM2G109418 or LOC100384143 or GRMZM2G470035 or LOC100384143 or LOC100286306 or LOC100384143 or sal1 or LOC100384143 or GRMZM2G080423 or LOC100384143 or LOC100274172 or LOC100384143 or LOC100191699 or LOC100384143 or LOC103640418 or LOC100384143 or LOC100285442 or LOC100384143 or LOC100283461 or LOC100384143 or GRMZM2G372709 or LOC100384143 or AC194341.4_FGP002 or LOC100384143 or LOC542589 or LOC100384143 or LOC100285771 or LOC100384143 or LOC100273417 or LOC100384143 or LOC100274576 or LOC100384143 or LOC103632620 or LOC100384143 or LOC100217265 or LOC100384143 or LOC100217265 or LOC100384143 or LOC100191627 or LOC100384143 or LOC100284505 or LOC100384143 or LOC100280574 or LOC100384143 or LOC100283904 or LOC100384143 or atp6 or LOC100384143 or GRMZM2G332102 or LOC100384143 or LOC103631267 or LOC100384143 or LOC100282598 or LOC100384143 or GRMZM2G701207 or LOC100384143 or GRMZM2G062854 or LOC100384143 or LOC100281819 or LOC100384143 or LOC103626681 or LOC100384143 or GRMZM2G391831 or LOC100384143 or LOC100280259 or LOC100384143 or GRMZM2G118558 or LOC100384143 or LOC100282837 or LOC100384143 or LOC100279292 or LOC100384143 or LOC100281924 or LOC100384143 or LOC100279894 or LOC100384143 or LOC542327 or LOC100384143 or LOC100502241 or LOC100384143 or LOC100192065 or LOC100384143 or LOC100272367 or LOC100384143 or LOC100286310 or LOC100384143 or LOC100282853 or LOC100384143 or LOC103651342 or LOC100384143 or LOC103651402 or LOC100384143 or GRMZM2G052088 or LOC100384143 or LOC100283237 or LOC100384143 or LOC100283198 or LOC100384143 or LOC100283291 or LOC100384143 or LOC100502155 or LOC100384143 or GRMZM2G449987 or LOC100384143 or LOC100283330 or LOC100384143 or LOC111365147 or LOC100384143 or LOC100216833 or LOC100384143 or LOC100384677 or LOC100384143 or LOC100281167 or LOC100384143 or LOC103649250 or LOC100384143 or LOC103649250 or LOC100384143 or GRMZM2G163233 or LOC100384143 or LOC100285025 or LOC100384143 or LOC103652900 or LOC100384143 or LOC100384625 or LOC100384143 or LOC100285852 or LOC100384143 or LOC103632677 or LOC100384143 or LOC103632677 or LOC100384143 or LOC100501636 or LOC100384143 or LOC100286310 or LOC100384143 or GRMZM2G041456 or LOC100384143 or LOC100272697 or LOC100384143 or ndhK or LOC100384143 or GRMZM2G448389 or LOC100384143 or LOC100192896 or LOC100384143 or LOC100194038 or LOC103635676 or GRMZM2G326945 or LOC103635676 or LOC100283102 or LOC103635676 or LOC103626452 or LOC103635676 or LOC100283470 or LOC103635676 or GRMZM2G063271 or LOC103635676 or GRMZM2G319074 or LOC103635676 or atpI or LOC103635676 or atpB or LOC103635676 or LOC118473341 or LOC103635676 or LOC100193544 or LOC103635676 or LOC100193069 or LOC103635676 or LOC109942821 or LOC103635676 or LOC100383540 or LOC103635676 or LOC542328 or LOC103635676 or GRMZM2G066111 or LOC103635676 or atpH or LOC103635676 or GRMZM2G109418 or LOC103635676 or GRMZM2G470035 or LOC103635676 or LOC100286306 or LOC103635676 or sal1 or LOC103635676 or GRMZM2G080423 or LOC103635676 or LOC100274172 or LOC103635676 or LOC100191699 or LOC103635676 or LOC103640418 or LOC103635676 or LOC100285442 or LOC103635676 or LOC100283461 or LOC103635676 or GRMZM2G372709 or LOC103635676 or AC194341.4_FGP002 or LOC103635676 or LOC542589 or LOC103635676 or LOC100285771 or LOC103635676 or LOC100273417 or LOC103635676 or LOC100274576 or LOC103635676 or LOC103632620 or LOC103635676 or LOC100217265 or LOC103635676 or LOC100217265 or LOC103635676 or LOC100191627 or LOC103635676 or LOC100284505 or LOC103635676 or LOC100280574 or LOC103635676 or LOC100283904 or LOC103635676 or atp6 or LOC103635676 or GRMZM2G332102 or LOC103635676 or LOC103631267 or LOC103635676 or LOC100282598 or LOC103635676 or GRMZM2G701207 or LOC103635676 or GRMZM2G062854 or LOC103635676 or LOC100281819 or LOC103635676 or LOC103626681 or LOC103635676 or GRMZM2G391831 or LOC103635676 or LOC100280259 or LOC103635676 or GRMZM2G118558 or LOC103635676 or LOC100282837 or LOC103635676 or LOC100279292 or LOC103635676 or LOC100281924 or LOC103635676 or LOC100279894 or LOC103635676 or LOC542327 or LOC103635676 or LOC100502241 or LOC103635676 or LOC100192065 or LOC103635676 or LOC100272367 or LOC103635676 or LOC100286310 or LOC103635676 or LOC100282853 or LOC103635676 or LOC103651342 or LOC103635676 or LOC103651402 or LOC103635676 or GRMZM2G052088 or LOC103635676 or LOC100283237 or LOC103635676 or LOC100283198 or LOC103635676 or LOC100283291 or LOC103635676 or LOC100502155 or LOC103635676 or GRMZM2G449987 or LOC103635676 or LOC100283330 or LOC103635676 or LOC111365147 or LOC103635676 or LOC100216833 or LOC103635676 or LOC100384677 or LOC103635676 or LOC100281167 or LOC103635676 or LOC103649250 or LOC103635676 or LOC103649250 or LOC103635676 or GRMZM2G163233 or LOC103635676 or LOC100285025 or LOC103635676 or LOC103652900 or LOC103635676 or LOC100384625 or LOC103635676 or LOC100285852 or LOC103635676 or LOC103632677 or LOC103635676 or LOC103632677 or LOC103635676 or LOC100501636 or LOC103635676 or LOC100286310 or LOC103635676 or GRMZM2G041456 or LOC103635676 or LOC100272697 or LOC103635676 or ndhK or LOC103635676 or GRMZM2G448389 or LOC103635676 or LOC100192896 or LOC103635676 or LOC100194038 or GRMZM2G326945 or LOC100283102 or GRMZM2G326945 or LOC103626452 or GRMZM2G326945 or LOC100283470 or GRMZM2G326945 or GRMZM2G063271 or GRMZM2G326945 or GRMZM2G319074 or GRMZM2G326945 or atpI or GRMZM2G326945 | -

Subsystem: Purine metabolism